AGORA2 Escherichia coli KTE171: Glycerophospholipid metabolism (part 1 of 2)
Organism: Escherichia coli KTE171
208 reactions and 74 genes.

1. CDPcholine:1-alkenyl-2-acylglycerol cholinephosphotransferase (AAGCPT)
   1-Alkenyl-2-acylglycerol + CDPcholine ⇌ Choline plasmalogen + CMP + proton  (cytosol)
   Genes: WP_001355648.1

2. Acetyl-CoA:1-alkyl-sn-glycero-3-phosphate 2-O-acetyltransferase (AGPAT)
   1-alkyl-sn-glycerol 3-phosphate(1-) + Acetyl-CoA + proton ⇌ 2-Acetyl-1-alkyl-sn-glycero-3-phosphate + Coenzyme A  (cytosol)
   Genes: WP_000989419.1 or A31Q_RS10865

3. 14-methyl-hexa-decanoyl-ACP[acyl-carrier-protein] transferase (AIHPDCOATA), EC 2.3.1.180
   14-methyl-hexa-decanoyl-ACP + Coenzyme A ⇌ acyl carrier protein + fa12coa,Anteiso-C17:0 CoA Anteisoheptadecanoyl-CoA  (cytosol)
   Genes: A31Q_RS14545

4. 2-methylbutanoyl-CoA[acyl-carrier-protein] transferase (2MBCOATA), EC 2.3.1.180
   2-methylbutanoyl-CoA(4-) + acyl carrier protein ⇌ 2-methylbutanoyl-ACP,2-methylbutyryl-ACP + Coenzyme A  (cytosol)
   Genes: A31Q_RS14545

5. 12-methyl-tetra-decanoyl-ACP[acyl-carrier-protein] transferase (AIPDCOATA), EC 2.3.1.180
   12-methyl-tetra-decanoyl-ACP + Coenzyme A ⇌ acyl carrier protein + fa4coa,Anteiso-C15:0 CoA Anteisopentadecanoyl-CoA  (cytosol)
   Genes: A31Q_RS14545

6. 2-methylpropionyl-CoA[acyl-carrier-protein] transferase (IBCOATA), EC 2.3.1.180
   acyl carrier protein + isobutyryl-CoA(4-) ⇌ 2-methylpropionyl-ACP,isobutyryl-ACP + Coenzyme A  (cytosol)
   Genes: A31Q_RS14545

7. 14-methyl-pentadecanoyl-ACP[acyl-carrier-protein] transferase (IHDCOATA), EC 2.3.1.180
   14-methyl-pentadecanoyl-ACP + Coenzyme A ⇌ acyl carrier protein + fa6coa,Iso-C16:0 CoA Isohexadecanoyl-CoA  (cytosol)
   Genes: A31Q_RS14545

8. 15-methyl-hexa-decanoyl-ACP[acyl-carrier-protein] transferase (IHPDCOATA), EC 2.3.1.180
   15-methyl-hexa-decanoyl-ACP + Coenzyme A ⇌ acyl carrier protein + fa11coa, Iso-C17:0 CoA Isoheptadecanoyl-CoA  (cytosol)
   Genes: A31Q_RS14545

9. 13-methyl-tetra-decanoyl-ACP[acyl-carrier-protein] transferase (IPDCOATA), EC 2.3.1.180
   13-methyl-tetra-decanoyl-ACP + Coenzyme A ⇌ acyl carrier protein + fa3coa,Iso-C15:0 CoA Isopentadecanoyl-CoA  (cytosol)
   Genes: A31Q_RS14545

10. 12-methyl-tridecanoyl-ACP[acyl-carrier-protein] transferase (ITDCOATA), EC 2.3.1.180
   12-methyl-tridecanoyl-ACP + Coenzyme A ⇌ acyl carrier protein + fa1coa,Iso-C14:0 CoA Isotetradecanoyl-CoA  (cytosol)
   Genes: A31Q_RS14545

11. 3-methylbutanoyl-CoA[acyl-carrier-protein] transferase (IVCOATA), EC 2.3.1.180
   acyl carrier protein + Isovaleryl-CoA ⇌ 3-methylbutanoyl-ACP,isovaleryl-ACP + Coenzyme A  (cytosol)
   Genes: A31Q_RS14545

12. hexadecanoyl-ACP[acyl-carrier-protein] transferase (PMTCOATA), EC 2.3.1.180
   Coenzyme A + Palmitoyl-ACP (n-C16:0ACP) ⇌ acyl carrier protein + Palmitoyl-CoA (n-C16:0CoA)  (cytosol)
   Genes: A31Q_RS14545

13. stearyl-ACP[acyl-carrier-protein] transferase (STCOATA), EC 2.3.1.180
   Coenzyme A + Octadecanoyl-ACP (n-C18:0ACP) ⇌ acyl carrier protein + Stearoyl-CoA (n-C18:0CoA)  (cytosol)
   Genes: A31Q_RS14545

14. tetradecanoyl-ACP[acyl-carrier-protein] transferase (TDCOATA), EC 2.3.1.180
   Coenzyme A + Myristoyl-ACP (n-C14:0ACP) ⇌ acyl carrier protein + Tetradecanoyl-CoA (n-C14:0CoA)  (cytosol)
   Genes: A31Q_RS14545

15. myristoyl-1-acylglycerol-3-phosphate O-acyltransferase (ACOAAGPAT140), EC 2.3.1.51
   1-tetradecanoyl-sn-glycerol 3-phosphate + Tetradecanoyl-CoA (n-C14:0CoA) → Coenzyme A + 1,2-ditetradecanoyl-sn-glycerol 3-phosphate  (cytosol)
   Genes: A31Q_RS04695 or WP_000965722.1

16. CDP-diacylglycerol synthetase (n-C14:0) (DASYN140), EC 2.7.7.41
   CTP + proton + 1,2-ditetradecanoyl-sn-glycerol 3-phosphate → CDP-1,2-ditetradecanoylglycerol + Diphosphate  (cytosol)
   Genes: A31Q_RS12685 or A31Q_RS19315 or WP_000922446.1

17. CDP-Diacylglycerol pyrophostatase (n-C14:0) (CDAPPA140), EC 3.6.1.26
   CDP-1,2-ditetradecanoylglycerol + Water → CMP + 2 proton + 1,2-ditetradecanoyl-sn-glycerol 3-phosphate  (cytosol)
   Genes: WP_001326656.1 or A31Q_RS00340

18. Phosphatidylglycerol synthase (n-C14:0) (PGSA140), EC 2.7.8.5
   CDP-1,2-ditetradecanoylglycerol + Glycerol 3-phosphate → CMP + proton + Phosphatidylglycerophosphate (ditetradecanoyl, n-C14:0)  (cytosol)
   Genes: A31Q_RS09990 or A31Q_RS12690 or WP_001160187.1

19. phosphatidylglycerol phosphate phosphatase (n-C14:0) (PGPP140), EC 3.1.3.27
   Water + Phosphatidylglycerophosphate (ditetradecanoyl, n-C14:0) → Phosphatidylglycerol (ditetradecanoyl, n-C14:0) + hydrogenphosphate  (cytosol)
   Genes: (A31Q_RS17995 or WP_000154044.1) or (A31Q_RS13450 or WP_001256538.1)

20. myristoyl-cardiolipin synthase (CLPNS140), EC 2.7.8.-
   2 Phosphatidylglycerol (ditetradecanoyl, n-C14:0) ⇌ cardiolipin (tetratetradecanoyl, n-C14:0) + Glycerol  (cytosol)
   Genes: A31Q_RS13890 or A31Q_RS16250

21. palmitoyl-cardiolipin synthase (CLPNS160), EC 2.7.8.-
   2 Phosphatidylglycerol (dihexadecanoyl, n-C16:0) ⇌ cardiolipin (tetrahexadecanoyl, n-C16:0) + Glycerol  (cytosol)
   Genes: A31Q_RS16250 or A31Q_RS13890

22. stearoyl-cardiolipin synthase (CLPNS180), EC 2.7.8.-
   2 Phosphatidylglycerol (dioctadecanoyl, n-C18:0) ⇌ cardiolipin (tetraoctadecanoyl, n-C18:0) + Glycerol  (cytosol)
   Genes: A31Q_RS13890 or A31Q_RS16250

23. anteisopentadecanoyl-cardiolipin synthase (CLPNSAI15), EC 2.7.8.-
   2 Phosphatidylglycerol (12-methyl-tetradecanoyl, anteiso-C15) ⇌ cardiolipin (12-methyl-tetradecanoyl, anteiso-C15) + Glycerol  (cytosol)
   Genes: A31Q_RS13890 or A31Q_RS16250

24. anteisoheptadecanoyl-cardiolipin synthase (CLPNSAI17), EC 2.7.8.-
   2 Phosphatidylglycerol (14-methyl-hexadecanoyl, anteiso-C17) ⇌ cardiolipin (14-methyl-hexadecanoyl, anteiso-C17) + Glycerol  (cytosol)
   Genes: A31Q_RS13890 or A31Q_RS16250

25. isotetradecanoyl-cardiolipin synthase (CLPNSI14), EC 2.7.8.-
   2 Phosphatidylglycerol (12-methyltridecanoyl, iso-C14) ⇌ cardiolipin (12-methyl-tridecanoyl, iso-C14) + Glycerol  (cytosol)
   Genes: A31Q_RS13890 or A31Q_RS16250

26. isopentadecanoyl-cardiolipin synthase (CLPNSI15), EC 2.7.8.-
   2 Phosphatidylglycerol (13-methyltetradecanoyl, iso-C15) ⇌ cardiolipin (13-methyl-tetradecanoyl, iso-C15) + Glycerol  (cytosol)
   Genes: A31Q_RS16250 or A31Q_RS13890

27. isohexadecanoyl-cardiolipin synthase (CLPNSI16), EC 2.7.8.-
   2 Phosphatidylglycerol (14-methylpentadecanoyl, iso-C16) ⇌ cardiolipin (14-methyl-pentadecanoyl, iso-C16) + Glycerol  (cytosol)
   Genes: A31Q_RS16250 or A31Q_RS13890

28. isoheptadecanoyl-cardiolipin synthase (CLPNSI17), EC 2.7.8.-
   2 Phosphatidylglycerol (15-methyl-hexadecanoyl, iso-C17) ⇌ cardiolipin (15-methyl-hexadecanoyl, iso-C17) + Glycerol  (cytosol)
   Genes: A31Q_RS13890 or A31Q_RS16250

29. Glycerol dehydrogenase (GLYCDx), EC 1.1.1.6
   Glycerol + Nicotinamide adenine dinucleotide → glycerone + proton + Nicotinamide adenine dinucleotide - reduced  (cytosol)
   Genes: (A31Q_RS00205 or A31Q_RS17235 or WP_000374004.1) or (WP_000374004.1 or A31Q_RS17235 or A31Q_RS00205)

30. Glycerol Kinase (GLYK), EC 2.7.1.30
   ATP + Glycerol → ADP + Glycerol 3-phosphate + proton  (cytosol)
   Genes: A31Q_RS00300 or WP_000136788.1

31. glycerol-3-phosphate acyltransferase (C12:0) (G3PAT120), EC 2.3.1.15
   Dodecanoyl-ACP (n-C12:0ACP) + Glycerol 3-phosphate → 1-acyl-sn-glycerol 3-phosphate(2-) + acyl carrier protein  (cytosol)
   Genes: (A31Q_RS21730 or WP_001272796.1) or (A31Q_RS14555 and A31Q_RS04505)

32. 1-tetradecanoyl-sn-glycerol 3-phosphate O-acyltransferase (n-C12:0) (AGPAT120), EC 2.3.1.51
   1-acyl-sn-glycerol 3-phosphate(2-) + Dodecanoyl-ACP (n-C12:0ACP) → acyl carrier protein + 1,2-didodecanoyl-sn-glycerol 3-phosphate  (cytosol)
   Genes: WP_000965722.1 or A31Q_RS04695

33. CDP-diacylglycerol synthetase (n-C12:0) (DASYN120), EC 2.7.7.41
   CTP + proton + 1,2-didodecanoyl-sn-glycerol 3-phosphate → CDP-1,2-didodecanoylglycerol + Diphosphate  (cytosol)
   Genes: WP_000922446.1 or A31Q_RS19315 or A31Q_RS12685

34. CDP-Diacylglycerol pyrophostatase (n-C12:0) (CDAPPA120), EC 3.6.1.26
   CDP-1,2-didodecanoylglycerol + Water → CMP + 2 proton + 1,2-didodecanoyl-sn-glycerol 3-phosphate  (cytosol)
   Genes: A31Q_RS00340 or WP_001326656.1

35. Phosphatidylglycerol synthase (n-C12:0) (PGSA120), EC 2.7.8.5
   CDP-1,2-didodecanoylglycerol + Glycerol 3-phosphate → CMP + proton + Phosphatidylglycerophosphate (didodecanoyl, n-C12:0)  (cytosol)
   Genes: A31Q_RS09990 or WP_001160187.1 or A31Q_RS12690

36. phosphatidylglycerol phosphate phosphatase (n-C14:0) (PGPP120), EC 3.1.3.27
   Water + Phosphatidylglycerophosphate (didodecanoyl, n-C12:0) → Phosphatidylglycerol (didodecanoyl, n-C12:0) + hydrogenphosphate  (cytosol)
   Genes: (A31Q_RS17995 or WP_000154044.1) or (WP_001256538.1 or A31Q_RS13450)

37. Phosphatidylserine syntase (n-C12:0) (PSSA120), EC 2.7.8.8
   CDP-1,2-didodecanoylglycerol + L-serine → CMP + proton + phosphatidylserine (didodecanoyl, n-C12:0)  (cytosol)
   Genes: A31Q_RS06665

38. Phosphatidylserine decarboxylase (n-C12:0) (PSD120), EC 4.1.1.65
   proton + phosphatidylserine (didodecanoyl, n-C12:0) → Carbon dioxide + phosphatidylethanolamine (didodecanoyl, n-C12:0)  (cytosol)
   Genes: A31Q_RS21145

39. Lysophospholipase L1 (2-acylglycerophosphotidate, n-C12:0) (LPLIPAL1A120), EC 3.1.1.5
   1-acyl-sn-glycerol 3-phosphate(2-) + Water → laurate + Glycerol 3-phosphate + proton  (cytosol)
   Genes: A31Q_RS00775 or WP_000487654.1

40. glycerol-3-phosphate acyltransferase (C14:0) (G3PAT140), EC 2.3.1.15
   Glycerol 3-phosphate + Myristoyl-ACP (n-C14:0ACP) → 1-tetradecanoyl-sn-glycerol 3-phosphate + acyl carrier protein  (cytosol)
   Genes: (A31Q_RS21730 or WP_001272796.1) or (A31Q_RS04505 and A31Q_RS14555)

41. 1-tetradecanoyl-sn-glycerol 3-phosphate O-acyltransferase (n-C14:0) (AGPAT140), EC 2.3.1.51
   1-tetradecanoyl-sn-glycerol 3-phosphate + Myristoyl-ACP (n-C14:0ACP) → acyl carrier protein + 1,2-ditetradecanoyl-sn-glycerol 3-phosphate  (cytosol)
   Genes: A31Q_RS04695 or WP_000965722.1

42. Lysophospholipase L1 (2-acylglycerophosphotidate, n-C14:0) (LPLIPAL1A140), EC 3.1.1.5
   1-tetradecanoyl-sn-glycerol 3-phosphate + Water → Glycerol 3-phosphate + proton + tetradecanoate (n-C14:0)  (cytosol)
   Genes: WP_000487654.1 or A31Q_RS00775

43. glycerol-3-phosphate acyltransferase (C14:1) (G3PAT141), EC 2.3.1.15
   Glycerol 3-phosphate + cis-tetradec-7-enoyl-[acyl-carrier protein] (n-C14:1) → 1-tetradec-7-enoyl-sn-glycerol 3-phosphate + acyl carrier protein  (cytosol)
   Genes: (A31Q_RS21730 or WP_001272796.1) or (A31Q_RS04505 and A31Q_RS14555)

44. 1-tetradec-7-enoyl-sn-glycerol 3-phosphate O-acyltransferase (n-C14:1) (AGPAT141), EC 2.3.1.51
   1-tetradec-7-enoyl-sn-glycerol 3-phosphate + cis-tetradec-7-enoyl-[acyl-carrier protein] (n-C14:1) → acyl carrier protein + 1,2-ditetradec-7-enoyl-sn-glycerol 3-phosphate  (cytosol)
   Genes: A31Q_RS04695 or WP_000965722.1

45. CDP-diacylglycerol synthetase (n-C14:1) (DASYN141), EC 2.7.7.41
   CTP + proton + 1,2-ditetradec-7-enoyl-sn-glycerol 3-phosphate → CDP-1,2-ditetradec-7-enoylglycerol + Diphosphate  (cytosol)
   Genes: A31Q_RS19315 or A31Q_RS12685 or WP_000922446.1

46. CDP-Diacylglycerol pyrophostatase (n-C14:1) (CDAPPA141), EC 3.6.1.26
   CDP-1,2-ditetradec-7-enoylglycerol + Water → CMP + 2 proton + 1,2-ditetradec-7-enoyl-sn-glycerol 3-phosphate  (cytosol)
   Genes: A31Q_RS00340 or WP_001326656.1

47. Phosphatidylglycerol synthase (n-C14:1) (PGSA141), EC 2.7.8.5
   CDP-1,2-ditetradec-7-enoylglycerol + Glycerol 3-phosphate → CMP + proton + Phosphatidylglycerophosphate (ditetradec-7-enoyl, n-C14:1)  (cytosol)
   Genes: A31Q_RS09990 or A31Q_RS12690 or WP_001160187.1

48. phosphatidylglycerol phosphate phosphatase (n-C14:1) (PGPP141), EC 3.1.3.27
   Water + Phosphatidylglycerophosphate (ditetradec-7-enoyl, n-C14:1) → Phosphatidylglycerol (ditetradec-7-enoyl, n-C14:1) + hydrogenphosphate  (cytosol)
   Genes: (A31Q_RS17995 or WP_000154044.1) or (WP_001256538.1 or A31Q_RS13450)

49. Phosphatidylserine syntase (n-C14:1) (PSSA141), EC 2.7.8.8
   CDP-1,2-ditetradec-7-enoylglycerol + L-serine → CMP + proton + phosphatidylserine (ditetradec-7-enoyl, n-C14:1)  (cytosol)
   Genes: A31Q_RS06665

50. Phosphatidylserine decarboxylase (n-C14:1) (PSD141), EC 4.1.1.65
   proton + phosphatidylserine (ditetradec-7-enoyl, n-C14:1) → Carbon dioxide + phosphatidylethanolamine (ditetradec-7-enoyl, n-C14:1)  (cytosol)
   Genes: A31Q_RS21145

51. Lysophospholipase L1 (2-acylglycerophosphotidate, n-C14:1) (LPLIPAL1A141), EC 3.1.1.5
   1-tetradec-7-enoyl-sn-glycerol 3-phosphate + Water → Glycerol 3-phosphate + proton + tetradecenoate (n-C14:1)  (cytosol)
   Genes: A31Q_RS00775 or WP_000487654.1

52. glycerol-3-phosphate acyltransferase (C16:0) (G3PAT160), EC 2.3.1.15
   Glycerol 3-phosphate + Palmitoyl-ACP (n-C16:0ACP) → 1-hexadecanoyl-sn-glycerol 3-phosphate + acyl carrier protein  (cytosol)
   Genes: (A31Q_RS21730 or WP_001272796.1) or (A31Q_RS14555 and A31Q_RS04505)

53. palmitoyl-1-acylglycerol-3-phosphate O-acyltransferase (ACOAAGPAT160), EC 2.3.1.51
   1-hexadecanoyl-sn-glycerol 3-phosphate + Palmitoyl-CoA (n-C16:0CoA) → Coenzyme A + 1,2-dihexadecanoyl-sn-glycerol 3-phosphate  (cytosol)
   Genes: A31Q_RS04695 or WP_000965722.1

54. CDP-diacylglycerol synthetase (n-C16:0) (DASYN160), EC 2.7.7.41
   CTP + proton + 1,2-dihexadecanoyl-sn-glycerol 3-phosphate → CDP-1,2-dihexadecanoylglycerol + Diphosphate  (cytosol)
   Genes: A31Q_RS19315 or A31Q_RS12685 or WP_000922446.1

55. CDP-Diacylglycerol pyrophostatase (n-C16:0) (CDAPPA160), EC 3.6.1.26
   CDP-1,2-dihexadecanoylglycerol + Water → CMP + 2 proton + 1,2-dihexadecanoyl-sn-glycerol 3-phosphate  (cytosol)
   Genes: WP_001326656.1 or A31Q_RS00340

56. Phosphatidylglycerol synthase (n-C16:0) (PGSA160), EC 2.7.8.5
   CDP-1,2-dihexadecanoylglycerol + Glycerol 3-phosphate → CMP + proton + Phosphatidylglycerophosphate (dihexadecanoyl, n-C16:0)  (cytosol)
   Genes: A31Q_RS09990 or WP_001160187.1 or A31Q_RS12690

57. phosphatidylglycerol phosphate phosphatase (n-C16:0) (PGPP160), EC 3.1.3.27
   Water + Phosphatidylglycerophosphate (dihexadecanoyl, n-C16:0) → Phosphatidylglycerol (dihexadecanoyl, n-C16:0) + hydrogenphosphate  (cytosol)
   Genes: (A31Q_RS17995 or WP_000154044.1) or (A31Q_RS13450 or WP_001256538.1)

58. Phosphatidylserine syntase (n-C16:0) (PSSA160), EC 2.7.8.8
   CDP-1,2-dihexadecanoylglycerol + L-serine → CMP + proton + phosphatidylserine (dihexadecanoyl, n-C16:0)  (cytosol)
   Genes: A31Q_RS06665

59. Phosphatidylserine decarboxylase (n-C16:0) (PSD160), EC 4.1.1.65
   proton + phosphatidylserine (dihexadecanoyl, n-C16:0) → Carbon dioxide + phosphatidylethanolamine (dihexadecanoyl, n-C16:0)  (cytosol)
   Genes: A31Q_RS21145

60. 1-hexadecanoyl-sn-glycerol 3-phosphate O-acyltransferase (n-C16:0) (AGPAT160), EC 2.3.1.51
   1-hexadecanoyl-sn-glycerol 3-phosphate + Palmitoyl-ACP (n-C16:0ACP) → acyl carrier protein + 1,2-dihexadecanoyl-sn-glycerol 3-phosphate  (cytosol)
   Genes: A31Q_RS04695 or WP_000965722.1

61. Lysophospholipase L1 (2-acylglycerophosphotidate, n-C16:0) (LPLIPAL1A160), EC 3.1.1.5
   1-hexadecanoyl-sn-glycerol 3-phosphate + Water → Glycerol 3-phosphate + proton + Hexadecanoate (n-C16:0)  (cytosol)
   Genes: WP_000487654.1 or A31Q_RS00775

62. glycerol-3-phosphate acyltransferase (C16:1) (G3PAT161), EC 2.3.1.15
   Glycerol 3-phosphate + cis-hexadec-9-enoyl-[acyl-carrier protein] (n-C16:1) → 1-hexadec-9-enoyl-sn-glycerol 3-phosphate + acyl carrier protein  (cytosol)
   Genes: (A31Q_RS21730 or WP_001272796.1) or (A31Q_RS14555 and A31Q_RS04505)

63. 1-hexadec-7-enoyl-sn-glycerol 3-phosphate O-acyltransferase (n-C16:1) (AGPAT161), EC 2.3.1.51
   1-hexadec-9-enoyl-sn-glycerol 3-phosphate + cis-hexadec-9-enoyl-[acyl-carrier protein] (n-C16:1) → acyl carrier protein + 1,2-dihexadec-9-enoyl-sn-glycerol 3-phosphate  (cytosol)
   Genes: WP_000965722.1 or A31Q_RS04695

64. CDP-diacylglycerol synthetase (n-C16:1) (DASYN161), EC 2.7.7.41
   CTP + proton + 1,2-dihexadec-9-enoyl-sn-glycerol 3-phosphate → CDP-1,2-dihexadec-9-enoylglycerol + Diphosphate  (cytosol)
   Genes: WP_000922446.1 or A31Q_RS12685 or A31Q_RS19315

65. CDP-Diacylglycerol pyrophostatase (n-C16:1) (CDAPPA161), EC 3.6.1.26
   CDP-1,2-dihexadec-9-enoylglycerol + Water → CMP + 2 proton + 1,2-dihexadec-9-enoyl-sn-glycerol 3-phosphate  (cytosol)
   Genes: WP_001326656.1 or A31Q_RS00340

66. Phosphatidylglycerol synthase (n-C16:1) (PGSA161), EC 2.7.8.5
   CDP-1,2-dihexadec-9-enoylglycerol + Glycerol 3-phosphate → CMP + proton + Phosphatidylglycerophosphate (dihexadec-9-enoyl, n-C16:1)  (cytosol)
   Genes: A31Q_RS12690 or WP_001160187.1 or A31Q_RS09990

67. phosphatidylglycerol phosphate phosphatase (n-C16:1) (PGPP161), EC 3.1.3.27
   Water + Phosphatidylglycerophosphate (dihexadec-9-enoyl, n-C16:1) → Phosphatidylglycerol (dihexadec-9-enoyl, n-C16:1) + hydrogenphosphate  (cytosol)
   Genes: (A31Q_RS17995 or WP_000154044.1) or (A31Q_RS13450 or WP_001256538.1)

68. Phosphatidylserine syntase (n-C16:1) (PSSA161), EC 2.7.8.8
   CDP-1,2-dihexadec-9-enoylglycerol + L-serine → CMP + proton + phosphatidylserine (dihexadec-9-enoyl, n-C16:1)  (cytosol)
   Genes: A31Q_RS06665

69. Phosphatidylserine decarboxylase (n-C16:1) (PSD161), EC 4.1.1.65
   proton + phosphatidylserine (dihexadec-9-enoyl, n-C16:1) → Carbon dioxide + phosphatidylethanolamine (dihexadec-9enoyl, n-C16:1)  (cytosol)
   Genes: A31Q_RS21145

70. Lysophospholipase L1 (2-acylglycerophosphotidate, n-C16:1) (LPLIPAL1A161), EC 3.1.1.5
   1-hexadec-9-enoyl-sn-glycerol 3-phosphate + Water → Glycerol 3-phosphate + proton + Hexadecenoate (n-C16:1)  (cytosol)
   Genes: A31Q_RS00775 or WP_000487654.1

71. glycerol-3-phosphate acyltransferase (C18:0) (G3PAT180), EC 2.3.1.15
   Glycerol 3-phosphate + Octadecanoyl-ACP (n-C18:0ACP) → 1-octadecanoyl-sn-glycerol 3-phosphate + acyl carrier protein  (cytosol)
   Genes: (A31Q_RS21730 or WP_001272796.1) or (A31Q_RS04505 and A31Q_RS14555)

72. stearoyl-1-acylglycerol-3-phosphate O-acyltransferase (ACOAAGPAT180), EC 2.3.1.51
   1-octadecanoyl-sn-glycerol 3-phosphate + Stearoyl-CoA (n-C18:0CoA) → Coenzyme A + 1,2-dioctadecanoyl-sn-glycerol 3-phosphate  (cytosol)
   Genes: A31Q_RS04695 or WP_000965722.1

73. CDP-diacylglycerol synthetase (n-C18:0) (DASYN180), EC 2.7.7.41
   CTP + proton + 1,2-dioctadecanoyl-sn-glycerol 3-phosphate → CDP-1,2-dioctadecanoylglycerol + Diphosphate  (cytosol)
   Genes: WP_000922446.1 or A31Q_RS12685 or A31Q_RS19315

74. CDP-Diacylglycerol pyrophostatase (n-C18:0) (CDAPPA180), EC 3.6.1.26
   CDP-1,2-dioctadecanoylglycerol + Water → CMP + 2 proton + 1,2-dioctadecanoyl-sn-glycerol 3-phosphate  (cytosol)
   Genes: WP_001326656.1 or A31Q_RS00340

75. Phosphatidylglycerol synthase (n-C18:0) (PGSA180), EC 2.7.8.5
   CDP-1,2-dioctadecanoylglycerol + Glycerol 3-phosphate → CMP + proton + Phosphatidylglycerophosphate (dioctadecanoyl, n-C18:0)  (cytosol)
   Genes: A31Q_RS09990 or WP_001160187.1 or A31Q_RS12690

76. phosphatidylglycerol phosphate phosphatase (n-C18:0) (PGPP180), EC 3.1.3.27
   Water + Phosphatidylglycerophosphate (dioctadecanoyl, n-C18:0) → Phosphatidylglycerol (dioctadecanoyl, n-C18:0) + hydrogenphosphate  (cytosol)
   Genes: (A31Q_RS17995 or WP_000154044.1) or (A31Q_RS13450 or WP_001256538.1)

77. Phosphatidylserine syntase (n-C18:0) (PSSA180), EC 2.7.8.8
   CDP-1,2-dioctadecanoylglycerol + L-serine → CMP + proton + phosphatidylserine (dioctadecanoyl, n-C18:0)  (cytosol)
   Genes: A31Q_RS06665

78. Phosphatidylserine decarboxylase (n-C18:0) (PSD180), EC 4.1.1.65
   proton + phosphatidylserine (dioctadecanoyl, n-C18:0) → Carbon dioxide + phosphatidylethanolamine (dioctadecanoyl, n-C18:0)  (cytosol)
   Genes: A31Q_RS21145

79. 1-octadecanoyl-sn-glycerol 3-phosphate O-acyltransferase (n-C18:0) (AGPAT180), EC 2.3.1.51
   1-octadecanoyl-sn-glycerol 3-phosphate + Octadecanoyl-ACP (n-C18:0ACP) → acyl carrier protein + 1,2-dioctadecanoyl-sn-glycerol 3-phosphate  (cytosol)
   Genes: A31Q_RS04695 or WP_000965722.1

80. Lysophospholipase L1 (2-acylglycerophosphotidate, n-C18:0) (LPLIPAL1A180), EC 3.1.1.5
   1-octadecanoyl-sn-glycerol 3-phosphate + Water → Glycerol 3-phosphate + proton + octadecanoate (n-C18:0)  (cytosol)
   Genes: A31Q_RS00775 or WP_000487654.1

81. glycerol-3-phosphate acyltransferase (C18:1) (G3PAT181), EC 2.3.1.15
   Glycerol 3-phosphate + cis-octadec-11-enoyl-[acyl-carrier protein] (n-C18:1) → 1-octadec-11-enoyl-sn-glycerol 3-phosphate + acyl carrier protein  (cytosol)
   Genes: (WP_001272796.1 or A31Q_RS21730) or (A31Q_RS04505 and A31Q_RS14555)

82. 1-octadec-7-enoyl-sn-glycerol 3-phosphate O-acyltransferase (n-C18:1) (AGPAT181), EC 2.3.1.51
   1-octadec-11-enoyl-sn-glycerol 3-phosphate + cis-octadec-11-enoyl-[acyl-carrier protein] (n-C18:1) → acyl carrier protein + 1,2-dioctadec-11-enoyl-sn-glycerol 3-phosphate  (cytosol)
   Genes: WP_000965722.1 or A31Q_RS04695

83. CDP-diacylglycerol synthetase (n-C18:1) (DASYN181), EC 2.7.7.41
   CTP + proton + 1,2-dioctadec-11-enoyl-sn-glycerol 3-phosphate → CDP-1,2-dioctadec-11-enoylglycerol + Diphosphate  (cytosol)
   Genes: WP_000922446.1 or A31Q_RS19315 or A31Q_RS12685

84. CDP-Diacylglycerol pyrophostatase (n-C18:1) (CDAPPA181), EC 3.6.1.26
   CDP-1,2-dioctadec-11-enoylglycerol + Water → CMP + 2 proton + 1,2-dioctadec-11-enoyl-sn-glycerol 3-phosphate  (cytosol)
   Genes: A31Q_RS00340 or WP_001326656.1

85. Phosphatidylglycerol synthase (n-C18:1) (PGSA181), EC 2.7.8.5
   CDP-1,2-dioctadec-11-enoylglycerol + Glycerol 3-phosphate → CMP + proton + Phosphatidylglycerophosphate (dioctadec-11-enoyl, n-C18:1)  (cytosol)
   Genes: A31Q_RS09990 or A31Q_RS12690 or WP_001160187.1

86. phosphatidylglycerol phosphate phosphatase (n-C18:1) (PGPP181), EC 3.1.3.27
   Water + Phosphatidylglycerophosphate (dioctadec-11-enoyl, n-C18:1) → Phosphatidylglycerol (dioctadec-11-enoyl, n-C18:1) + hydrogenphosphate  (cytosol)
   Genes: (WP_000154044.1 or A31Q_RS17995) or (WP_001256538.1 or A31Q_RS13450)

87. Phosphatidylserine syntase (n-C18:1) (PSSA181), EC 2.7.8.8
   CDP-1,2-dioctadec-11-enoylglycerol + L-serine → CMP + proton + phosphatidylserine (dioctadec-11-enoyl, n-C18:1)  (cytosol)
   Genes: A31Q_RS06665

88. Phosphatidylserine decarboxylase (n-C18:1) (PSD181), EC 4.1.1.65
   proton + phosphatidylserine (dioctadec-11-enoyl, n-C18:1) → Carbon dioxide + phosphatidylethanolamine (dioctadec-11-enoyl, n-C18:1)  (cytosol)
   Genes: A31Q_RS21145

89. Lysophospholipase L1 (2-acylglycerophosphotidate, n-C18:1) (LPLIPAL1A181), EC 3.1.1.5
   1-octadec-11-enoyl-sn-glycerol 3-phosphate + Water → Glycerol 3-phosphate + proton + octadecenoate (n-C18:1)  (cytosol)
   Genes: A31Q_RS00775 or WP_000487654.1

90. anteisopentadecanoyl-glycerol-3-phosphate O-acyltransferase (G3PATAI15), EC 2.3.1.15
   fa4coa,Anteiso-C15:0 CoA Anteisopentadecanoyl-CoA + Glycerol 3-phosphate + proton → 1-anteisopentadecanoyl-sn-glycerol 3-phosphate (12-methyl-tetradecanoyl, anteiso-C15) + Coenzyme A  (cytosol)
   Genes: (A31Q_RS21730 or WP_001272796.1) or (A31Q_RS04505 and A31Q_RS14555)

91. anteisopentadecanoyl-1-acylglycerol-3-phosphate O-acyltransferase (ACOAAGPATAI15), EC 2.3.1.51
   1-anteisopentadecanoyl-sn-glycerol 3-phosphate (12-methyl-tetradecanoyl, anteiso-C15) + fa4coa,Anteiso-C15:0 CoA Anteisopentadecanoyl-CoA → Coenzyme A + proton + 1,2-dianteisopentadecanoyl-sn-glycerol 3-phosphate (12-methyl-tetradecanoyl, anteiso-C15)  (cytosol)
   Genes: A31Q_RS04695 or WP_000965722.1

92. anteisopentadecanoyl-phosphatidate cytidylyltransferase (DASYNAI15), EC 2.7.7.41
   CTP + proton + 1,2-dianteisopentadecanoyl-sn-glycerol 3-phosphate (12-methyl-tetradecanoyl, anteiso-C15) → CDP-1,2-dianteisopentadecanoylglycerol (12-methyl-tetradecanoyl, anteiso-C15) + Diphosphate  (cytosol)
   Genes: WP_000922446.1 or A31Q_RS19315 or A31Q_RS12685

93. anteisopentadecanoyl-CDPdiacylglycerolsn-glycerol-3-phosphate 3-phosphatidyltransferase (PGSAAI15), EC 2.7.8.5
   CDP-1,2-dianteisopentadecanoylglycerol (12-methyl-tetradecanoyl, anteiso-C15) + Glycerol 3-phosphate → CMP + proton + Phosphatidylglycerophosphate (12-methyl-tetradecanoyl, anteiso-C15)  (cytosol)
   Genes: A31Q_RS12690 or WP_001160187.1 or A31Q_RS09990

94. anteisopentadecanoyl-Phosphatidylglycerophosphate phosphohydrolase (PGPPAI15), EC 3.1.3.27
   Water + Phosphatidylglycerophosphate (12-methyl-tetradecanoyl, anteiso-C15) → Phosphatidylglycerol (12-methyl-tetradecanoyl, anteiso-C15) + hydrogenphosphate  (cytosol)
   Genes: (WP_000154044.1 or A31Q_RS17995) or (WP_001256538.1 or A31Q_RS13450)

95. anteisopentadecanoyl-CDPdiacylglycerol-serine O-phosphatidyltransferase (PSSAAI15), EC 2.7.8.8
   CDP-1,2-dianteisopentadecanoylglycerol (12-methyl-tetradecanoyl, anteiso-C15) + L-serine → CMP + proton + Phosphatidylserine (12-methyl-tetradecanoyl, anteiso-C15)  (cytosol)
   Genes: A31Q_RS06665

96. anteisopentadecanoyl-phosphatidylserine decarboxylase (PSDAI15), EC 4.1.1.65
   proton + Phosphatidylserine (12-methyl-tetradecanoyl, anteiso-C15) → Carbon dioxide + Phosphatidylethanolamine (12-methyl-tetradecanoyl, anteiso-C15)  (cytosol)
   Genes: A31Q_RS21145

97. anteisoheptadecanoyl-glycerol-3-phosphate O-acyltransferase (G3PATAI17), EC 2.3.1.15
   fa12coa,Anteiso-C17:0 CoA Anteisoheptadecanoyl-CoA + Glycerol 3-phosphate → 1-anteisoheptadecanoyl-sn-glycerol 3-phosphate (14-methyl-hexadecanoyl, anteiso-C17) + Coenzyme A  (cytosol)
   Genes: (WP_001272796.1 or A31Q_RS21730) or (A31Q_RS14555 and A31Q_RS04505)

98. anteisoheptadecanoyl-1-acylglycerol-3-phosphate O-acyltransferase (ACOAAGPATAI17), EC 2.3.1.51
   1-anteisoheptadecanoyl-sn-glycerol 3-phosphate (14-methyl-hexadecanoyl, anteiso-C17) + fa12coa,Anteiso-C17:0 CoA Anteisoheptadecanoyl-CoA → Coenzyme A + 1,2-dianteisoheptadecanoyl-sn-glycerol 3-phosphate (14-methyl-hexadecanoyl, anteiso-C17)  (cytosol)
   Genes: WP_000965722.1 or A31Q_RS04695

99. anteisoheptadecanoyl-phosphatidate cytidylyltransferase (DASYNAI17), EC 2.7.7.41
   CTP + proton + 1,2-dianteisoheptadecanoyl-sn-glycerol 3-phosphate (14-methyl-hexadecanoyl, anteiso-C17) → CDP-1,2-dianteisoheptadecanoylglycerol (14-methyl-hexadecanoyl, anteiso-C17) + Diphosphate  (cytosol)
   Genes: A31Q_RS19315 or A31Q_RS12685 or WP_000922446.1

100. anteisoheptadecanoyl-CDPdiacylglycerolsn-glycerol-3-phosphate 3-phosphatidyltransferase (PGSAAI17), EC 2.7.8.5
   CDP-1,2-dianteisoheptadecanoylglycerol (14-methyl-hexadecanoyl, anteiso-C17) + Glycerol 3-phosphate → CMP + proton + Phosphatidylglycerophosphate (14-methyl-hexadecanoyl, anteiso-C17)  (cytosol)
   Genes: A31Q_RS09990 or A31Q_RS12690 or WP_001160187.1

101. anteisoheptadecanoyl-Phosphatidylglycerophosphate phosphohydrolase (PGPPAI17), EC 3.1.3.27
   Water + Phosphatidylglycerophosphate (14-methyl-hexadecanoyl, anteiso-C17) → Phosphatidylglycerol (14-methyl-hexadecanoyl, anteiso-C17) + hydrogenphosphate  (cytosol)
   Genes: (WP_000154044.1 or A31Q_RS17995) or (A31Q_RS13450 or WP_001256538.1)

102. anteisoheptadecanoyl-CDPdiacylglycerol-serine O-phosphatidyltransferase (PSSAAI17), EC 2.7.8.8
   CDP-1,2-dianteisoheptadecanoylglycerol (14-methyl-hexadecanoyl, anteiso-C17) + L-serine → CMP + proton + Phosphatidylserine (14-methyl-hexadecanoyl, anteiso-C17)  (cytosol)
   Genes: A31Q_RS06665

103. anteisoheptadecanoyl-phosphatidylserine decarboxylase (PSDAI17), EC 4.1.1.65
   proton + Phosphatidylserine (14-methyl-hexadecanoyl, anteiso-C17) → Carbon dioxide + Phosphatidylethanolamine (14-methyl-hexadecanoyl, anteiso-C17)  (cytosol)
   Genes: A31Q_RS21145

104. isotetradecanoyl-glycerol-3-phosphate O-acyltransferase (G3PATI14), EC 2.3.1.15
   Glycerol 3-phosphate + proton + fa1coa,Iso-C14:0 CoA Isotetradecanoyl-CoA → 1-isotetradecanoyl-sn-glycerol 3-phosphate (12-methyl-tridecanoyl, iso-C14) + Coenzyme A  (cytosol)
   Genes: (A31Q_RS21730 or WP_001272796.1) or (A31Q_RS14555 and A31Q_RS04505)

105. isotetradecanoyl-1-acylglycerol-3-phosphate O-acyltransferase (ACOAAGPATI14), EC 2.3.1.51
   1-isotetradecanoyl-sn-glycerol 3-phosphate (12-methyl-tridecanoyl, iso-C14) + fa1coa,Iso-C14:0 CoA Isotetradecanoyl-CoA → Coenzyme A + proton + 1,2-diisotetradecanoyl-sn-glycerol 3-phosphate (12-methyl-tridecanoyl, iso-C14)  (cytosol)
   Genes: WP_000965722.1 or A31Q_RS04695